Glycolysis / Gluconeogenesis in Escherichia coli O6:K15:H31 (strain 536 / UPEC)
Subsystem of Path2Models BMID000000141839, a genome-scale metabolic model of Escherichia coli O6:K15:H31 (strain 536 / UPEC). It holds 46 reactions and 108 genes.
The model assigns no subsystems; reactions are grouped by the KEGG pathway of their KEGG reaction, so a group may be only a fragment of its pathway. Arrows are two-way because the pipeline did not curate directions.

1. D-fructose-1,6-bisphosphate D-glyceraldehyde-3-phosphate-lyase (glycerone-phosphate-forming) (MNXR2184_i), EC 4.1.2.13
   D-fructofuranose 1,6-bisphosphate(4-) ⇌ D-glyceraldehyde 3-phosphate + glycerone phosphate  (intracellular)
   Genes: ECP_2135 or ECP_2914 or ECP_3756 or ECP_3757 or MetaCyc_GIY5_2300_MONOMER or MetaCyc_GIY5_2738_MONOMER or MetaCyc_GIY5_3786_MONOMER or MetaCyc_GIY5_2147_MONOMER or MetaCyc_GIY5_2936_MONOMER
   KEGG R01068, R01070

2. D-glyceraldehyde-3-phosphate:NAD+ oxidoreductase (phosphorylating) (MNXR2549_i), EC 1.2.1.12, 1.2.1.13, 1.2.1.59
   H(+) + NADH(2-) + 3-phosphonato-D-glyceroyl phosphate(4-) ⇌ D-glyceraldehyde 3-phosphate + NAD(+) + phosphate  (intracellular)
   Genes: ECP_1421 or ECP_1727 or MetaCyc_GIY5_1430_MONOMER or MetaCyc_GIY5_1734_MONOMER
   KEGG R01061

3. D-glyceraldehyde-3-phosphate aldose-ketose-isomerase (MNXR5115_i), EC 5.3.1.1
   glycerone phosphate ⇌ D-glyceraldehyde 3-phosphate  (intracellular)
   Genes: ECP_4128 or MetaCyc_GIY5_4163_MONOMER
   KEGG R01015

4. D-glyceraldehyde-3-phosphate:NADP+ oxidoreductase (phosphorylating) (MNXR2550_i), EC 1.2.1.13, 1.2.1.59
   H(+) + 3-phosphonato-D-glyceroyl phosphate(4-) + NADPH ⇌ NADP(+) + D-glyceraldehyde 3-phosphate + phosphate  (intracellular)
   Genes: ECP_1421 or ECP_1727
   KEGG R01063

5. Ethanol:NADP+ oxidoreductase (MNXR649_i), EC 1.1.1.1, 1.1.1.184, 1.1.1.191, 1.1.1.2, 1.1.1.21, 1.1.1.215, 1.1.1.263, 1.1.1.265, 1.1.1.283, 1.1.1.71, 1.1.1.72, 1.1.1.79, 1.1.1.91
   H(+) + NADPH + acetaldehyde ⇌ ethanol + NADP(+)  (intracellular)
   Genes: ECP_0421 or ECP_1287 or ECP_1480 or ECP_2465 or ECP_3691
   KEGG R00746

6. ethanol:NAD+ oxidoreductase (MNXR648_i), EC 1.1.1.1, 1.1.1.6, 1.1.1.71, 1.1.1.78
   H(+) + NADH(2-) + acetaldehyde ⇌ ethanol + NAD(+)  (intracellular)
   Genes: ECP_0421 or ECP_1287 or ECP_1480 or ECP_3691 or ECP_2465 or MetaCyc_GIY5_700_MONOMER or MetaCyc_GIY5_1296_MONOMER or MetaCyc_GIY5_1487_MONOMER
   KEGG R00754

7. ethanol:cytochrome c oxidoreductase (MNXR59803_i), EC 1.1.2.8
   2 H(+) + 2 ferrocytochrome c + acetaldehyde ⇌ 2 ferricytochrome c + ethanol  (intracellular)
   Genes: ECP_0421 or ECP_1287 or ECP_1480 or ECP_2465 or ECP_3691
   KEGG R05198

8. ethanol:cytochrome c oxidoreductase (MNXR61040_i), EC 1.1.2.7
   2 H(+) + 2 a reduced cytochrome cL + acetaldehyde ⇌ ethanol + 2 Cytochrome cL  (intracellular)
   Genes: ECP_0421 or ECP_1287 or ECP_1480 or ECP_2465 or ECP_3691
   KEGG R09127

9. (S)-Lactate:NAD+ oxidoreductase (MNXR3215_i), EC 1.1.1.27
   H(+) + NADH(2-) + pyruvate ⇌ (S)-lactate + NAD(+)  (intracellular)
   Genes: ECP_4280 or ECP_3706 or MetaCyc_GIY5_578_MONOMER or MetaCyc_GIY5_3124_MONOMER or MetaCyc_GIY5_4321_MONOMER
   KEGG R00703

10. enzyme N6-(dihydrolipoyl)lysine:NAD+ oxidoreductase (MNXR60456_i), EC 1.8.1.4
   H(+) + NADH(2-) + Enzyme N6-(lipoyl)lysine ⇌ dihydrolipoylprotein + NAD(+)  (intracellular)
   Genes: ECP_0123 or ECP_4276 or ECP_0737 or ECP_0738 or ECP_4274 or ECP_4275 or ECP_0121 or ECP_0122
   KEGG R07618

11. acetyl-CoA:enzyme N6-(dihydrolipoyl)lysine S-acetyltransferase (MNXR15075_i), EC 2.3.1.12
   dihydrolipoylprotein + acetyl-CoA(4-) ⇌ CoA + [Dihydrolipoyllysine-residue acetyltransferase] S-acetyldihydrolipoyllysine  (intracellular)
   Genes: ECP_0122 or ECP_0121 or ECP_0123 or ECP_4276
   KEGG R02569

12. R03270 (MNXR59470_i), EC 1.2.4.1
   H(+) + [Dihydrolipoyllysine-residue acetyltransferase] S-acetyldihydrolipoyllysine + Thiamine diphosphate ⇌ 2-Hydroxyethyl-ThPP + Enzyme N6-(lipoyl)lysine  (intracellular)
   Genes: ECP_0121 or ECP_0122 or ECP_0123 or ECP_4276
   KEGG R03270

13. pyruvate:thiamin diphosphate acetaldehydetransferase (decarboxylating) (MNXR59103_i), EC 1.2.4.1, 2.2.1.6, 4.1.1.1
   H(+) + H(+) + pyruvate + Thiamine diphosphate ⇌ CO(2) + 2-Hydroxyethyl-ThPP  (intracellular)
   Genes: ECP_0121 or ECP_0079 or ECP_0080 or ECP_3877 or ECP_3878 or ECP_3962 or ECP_0122 or ECP_0123 or ECP_4276 or MetaCyc_GIY5_890_MONOMER or MetaCyc_GIY5_119_MONOMER
   KEGG R00014

14. ATP:oxaloacetate carboxy-lyase (transphosphorylating;phosphoenolpyruvate-forming) (MNXR4383_i), EC 4.1.1.49
   CO(2) + ADP + phosphoenolpyruvate ⇌ ATP + oxaloacetate  (intracellular)
   Genes: ECP_3489 or ECP_4169 or MetaCyc_GIY5_3519_MONOMER
   KEGG R00341

15. GTP:oxaloacetate carboxy-lyase (adding GTP;phosphoenolpyruvate-forming) (MNXR55831_i), EC 4.1.1.32
   H(+) + oxaloacetate + GTP ⇌ CO(2) + GDP(2-) + phosphoenolpyruvate  (intracellular)
   Genes: ECP_3489 or ECP_4169
   KEGG R00431

16. pyruvate:ferredoxin 2-oxidoreductase (CoA-acetylating) (MNXR56605_i), EC 1.2.7.-, 1.2.7.1
   H(+) + CO(2) + reduced ferredoxin + acetyl-CoA(4-) ⇌ CoA + oxidized ferredoxin + pyruvate  (intracellular)
   Genes: ECP_0121 or ECP_0122 or ECP_0123 or ECP_0836 or ECP_0914 or ECP_3207 or ECP_4164 or ECP_4276 or ECP_4600 or ECP_1403
   KEGG R01196

17. ATP:pyruvate 2-O-phosphotransferase (MNXR4545_i), EC 2.7.1.40
   pyruvate + ATP ⇌ H(+) + ADP + phosphoenolpyruvate  (intracellular)
   Genes: ECP_1623 or ECP_1798 or ECP_2523 or ECP_1649 or MetaCyc_GIY5_1630_MONOMER or MetaCyc_GIY5_1804_MONOMER
   KEGG R00200

18. 2-phospho-D-glycerate hydro-lyase (phosphoenolpyruvate-forming) (MNXR1898_i), EC 4.2.1.11
   H2O + phosphoenolpyruvate ⇌ 2-phospho-D-glycerate  (intracellular)
   Genes: ECP_2760 or MetaCyc_GIY5_2782_MONOMER
   KEGG R00658

19. 2-Phospho-D-glycerate 2,3-phosphomutase (MNXR4195_i), EC 5.4.2.1, 5.4.2.4
   3-phospho-D-glycerate ⇌ 2-phospho-D-glycerate  (intracellular)
   Genes: ECP_0766 or ECP_3713 or ECP_4781 or MetaCyc_GIY5_669_MONOMER or MetaCyc_GIY5_770_MONOMER or MetaCyc_GIY5_3742_MONOMER or MetaCyc_GIY5_4771_MONOMER
   KEGG R01518

20. ITP:oxaloacetate carboxy-lyase (adding ITP; phosphoenolpyruvate-forming) (MNXR57656_i), EC 4.1.1.32, 4.1.1.49
   H(+) + CO(2) + phosphoenolpyruvate + IDP ⇌ ITP(3-) + oxaloacetate  (intracellular)
   Genes: ECP_3489 or ECP_4169
   KEGG R00726

21. Acetaldehyde:NAD+ oxidoreductase (MNXR657_i), EC 1.17.1.4, 1.2.1.18, 1.2.1.19, 1.2.1.21, 1.2.1.22, 1.2.1.24, 1.2.1.28, 1.2.1.3, 1.2.1.31, 1.2.1.32, 1.2.1.36, 1.2.1.39, 1.2.1.41, 1.2.1.46, 1.2.1.47, 1.2.1.48, 1.2.1.5, 1.2.1.69, 1.2.1.8, 1.5.1.12
   H2O + acetaldehyde + NAD(+) ⇌ 2 H(+) + NADH(2-) + acetate  (intracellular)
   Genes: MetaCyc_GIY5_388_MONOMER
   KEGG R00710

22. Acetate:CoA ligase (AMP-forming) (MNXR453_i), EC 6.2.1.1
   diphosphate(3-) + AMP + acetyl-CoA(4-) ⇌ CoA + acetate + ATP  (intracellular)
   Genes: ECP_4301 or MetaCyc_GIY5_4342_MONOMER
   KEGG R00235

23. Acetate:CoA ligase (ADP-forming) (MNXR9724_i), EC 6.2.1.13
   CoA + acetate + ATP ⇌ acetyl-CoA(4-) + ADP + phosphate  (intracellular)
   Genes: ECP_4301
   KEGG R00229

24. ATP:D-fructose-6-phosphate 1-phosphotransferase (MNXR39694_i), EC 2.7.1.11
   H(+) + D-fructofuranose 1,6-bisphosphate(4-) + ADP ⇌ ATP + beta-D-fructofuranose 6-phosphate(2-)  (intracellular)
   Genes: ECP_1670 or ECP_4125 or ECP_4134 or ECP_4481 or MetaCyc_GIY5_1677_MONOMER or MetaCyc_GIY5_4160_MONOMER
   KEGG R00756, R04779

25. D-Fructose-1,6-bisphosphate 1-phosphohydrolase (MNXR39683_i), EC 3.1.3.11
   H2O + D-fructofuranose 1,6-bisphosphate(4-) ⇌ beta-D-fructofuranose 6-phosphate(2-) + phosphate  (intracellular)
   Genes: ECP_4134 or ECP_4481 or ECP_1670 or ECP_4125 or MetaCyc_GIY5_4169_MONOMER or MetaCyc_GIY5_4523_MONOMER
   KEGG R00762, R04780

26. alpha-D-Glucose 6-phosphate ketol-isomerase (MNXR35757_i), EC 5.3.1.9
   beta-D-fructofuranose 6-phosphate(2-) ⇌ alpha-D-glucose 6-phosphate(2-)  (intracellular)
   Genes: ECP_4243 or MetaCyc_GIY5_4284_MONOMER
   KEGG R02740

27. Protein-N(pai)-phosphohistidine:sugar N(pai)-phosphotransferase (MNXR15133_i), EC 2.7.1.69
   2 H(+) + alpha-D-glucose 6-phosphate(2-) + Protein histidine ⇌ D-glucopyranose + Protein N(pi)-phospho-L-histidine  (intracellular)
   Genes: ECP_1093 or ECP_1565 or ECP_2441 or ECP_2827
   KEGG R02738

28. Protein-N(pai)-phosphohistidine:sugar N(pai)-phosphotransferase (MNXR15929_i), EC 2.7.1.69
   2 H(+) + arbutin 6-phosphate + Protein histidine ⇌ hydroquinone O-beta-D-glucopyranoside + Protein N(pi)-phospho-L-histidine  (intracellular)
   Genes: ECP_2441 or ECP_2676
   KEGG R05132

29. Protein-N(pai)-phosphohistidine:sugar N(pai)-phosphotransferase (MNXR59641_i), EC 2.7.1.69
   2 H(+) + salicin-6-phosphate + Protein histidine ⇌ salicin + Protein N(pi)-phospho-L-histidine  (intracellular)
   Genes: ECP_2441 or ECP_2676
   KEGG R04394

30. alpha-D-Glucose 1-phosphate 1,6-phosphomutase (MNXR34277_i), EC 5.4.2.10, 5.4.2.2, 5.4.2.5, 5.4.2.6, 5.4.2.8
   alpha-D-glucose 6-phosphate(2-) ⇌ alpha-D-glucose 1-phosphate(2-)  (intracellular)
   Genes: ECP_0709 or MetaCyc_GIY5_713_MONOMER
   KEGG R00959

31. alpha-D-glucose-1-phosphate phosphohydrolase (MNXR35543_i), EC 3.1.3.10
   H2O + alpha-D-glucose 1-phosphate(2-) ⇌ phosphate + alpha-D-glucose  (intracellular)
   Genes: ECP_1001
   KEGG R00947

32. D-glucose 1-epimerase (MNXR6549_i), EC 5.1.3.3
   beta-D-glucose ⇌ alpha-D-glucose  (intracellular)
   Genes: ECP_0767 or ECP_4093 or MetaCyc_GIY5_1735_MONOMER or MetaCyc_GIY5_771_MONOMER or MetaCyc_GIY5_4128_MONOMER
   KEGG R01602

33. ATP:alpha-D-glucose 6-phosphotransferase (MNXR14890_i), EC 2.7.1.1, 2.7.1.2
   H(+) + alpha-D-glucose 6-phosphate(2-) + ADP ⇌ ATP + alpha-D-glucose  (intracellular)
   Genes: ECP_2414
   KEGG R01786

34. alpha-D-Glucose 6-phosphate phosphohydrolase (MNXR14892_i), EC 3.1.3.9
   H2O + alpha-D-glucose 6-phosphate(2-) ⇌ phosphate + alpha-D-glucose  (intracellular)
   Genes: ECP_2414
   KEGG R01788

35. Polyphosphate:D-glucose 6-phosphotransferase (MNXR14977_i), EC 2.7.1.63
   an oligophosphate + alpha-D-glucose ⇌ an oligophosphate + alpha-D-glucose 6-phosphate(2-)  (intracellular)
   Genes: ECP_2414
   KEGG R02189

36. Polyphosphate:D-glucose 6-phosphotransferase (MNXR14975_i), EC 2.7.1.63
   beta-D-glucose + an oligophosphate ⇌ an oligophosphate + beta-D-glucose 6-phosphate(2-)  (intracellular)
   Genes: ECP_2414
   KEGG R02187

37. D-glucose-6-phosphate aldose-ketose-isomerase (MNXR31472_i), EC 5.3.1.9
   beta-D-fructofuranose 6-phosphate(2-) ⇌ beta-D-glucose 6-phosphate(2-)  (intracellular)
   Genes: ECP_4243 or MetaCyc_GIY5_4284_MONOMER
   KEGG R00771, R03321

38. ATP:beta-D-glucose 6-phosphotransferase (MNXR5673_i), EC 2.7.1.1, 2.7.1.2
   H(+) + beta-D-glucose 6-phosphate(2-) + ADP ⇌ beta-D-glucose + ATP  (intracellular)
   Genes: ECP_2414 or MetaCyc_GIY5_2426_MONOMER
   KEGG R01600

39. ADP:D-glucose 6-phosphotransferase (MNXR18585_i), EC 2.7.1.147
   H(+) + AMP + beta-D-glucose 6-phosphate(2-) ⇌ beta-D-glucose + ADP  (intracellular)
   Genes: ECP_2414
   KEGG R09086

40. alpha-D-Glucose 6-phosphate ketol-isomerase (MNXR6501_i), EC 5.1.3.15, 5.3.1.9
   alpha-D-glucose 6-phosphate(2-) ⇌ beta-D-glucose 6-phosphate(2-)  (intracellular)
   Genes: ECP_4243 or ECP_1728
   KEGG R02739

41. Arbutin 6-phosphate glucohydrolase (MNXR15930_i), EC 3.2.1.86
   H2O + arbutin 6-phosphate ⇌ hydroquinone + beta-D-glucose 6-phosphate(2-)  (intracellular)
   Genes: ECP_1516 or ECP_1680 or ECP_2677 or ECP_2895 or ECP_3920 or MetaCyc_GIY5_1523_MONOMER or MetaCyc_GIY5_1687_MONOMER or MetaCyc_GIY5_2699_MONOMER or MetaCyc_GIY5_2917_MONOMER or MetaCyc_GIY5_3949_MONOMER
   KEGG R05133

42. Salicin 6-phosphate glucohydrolase (MNXR54928_i), EC 3.2.1.86
   H2O + salicin-6-phosphate ⇌ salicyl alcohol + beta-D-glucose 6-phosphate(2-)  (intracellular)
   Genes: ECP_1516 or ECP_1680 or ECP_2677 or ECP_2895 or ECP_3920 or MetaCyc_GIY5_1523_MONOMER or MetaCyc_GIY5_1687_MONOMER or MetaCyc_GIY5_2699_MONOMER or MetaCyc_GIY5_2917_MONOMER or MetaCyc_GIY5_3949_MONOMER
   KEGG R05134

43. ADP:D-glucose 6-phosphotransferase (MNXR18584_i), EC 2.7.1.147
   H(+) + AMP + alpha-D-glucose 6-phosphate(2-) ⇌ ADP + alpha-D-glucose  (intracellular)
   Genes: ECP_2414
   KEGG R09085

44. D-Glucose-1-phosphate:D-glucose-1-phosphate 6-phosphotransferase (MNXR35545_i), EC 2.7.1.41
   alpha-D-glucose 1,6-bisphosphate(4-) + alpha-D-glucose ⇌ 2 alpha-D-glucose 1-phosphate(2-)  (intracellular)
   Genes: ECP_1001
   KEGG R00960

45. ADP:D-fructose-6-phosphate 1-phosphotransferase (MNXR39702_i), EC 2.7.1.146
   H(+) + AMP + D-fructofuranose 1,6-bisphosphate(4-) ⇌ ADP + beta-D-fructofuranose 6-phosphate(2-)  (intracellular)
   Genes: ECP_1670 or ECP_4125 or ECP_4134 or ECP_4481
   KEGG R05805, R09084

46. ATP:3-phospho-D-glycerate 1-phosphotransferase (MNXR4189_i), EC 2.7.2.3
   3-phosphonato-D-glyceroyl phosphate(4-) + ADP ⇌ 3-phospho-D-glycerate + ATP  (intracellular)
   Genes: ECP_2915 or MetaCyc_GIY5_2937_MONOMER
   KEGG R01512